Gut microbiome atlas model msp_1578c: D-Alanine metabolism
Organism: Bacteroides oleiciplenus (metagenomic species pangenome msp_1578c)
3 reactions.
The model file names no subsystems; reactions are grouped by the subsystem or pathway that their identifiers have in BiGG, VMH, KEGG or MetaCyc, so a group may be only a fragment of its pathway.

- L-Alanine <-> D-Alanine in the cytosol. L-Alanine racemase (EC 5.1.1.1), no gene assigned.
- 2-Oxoglutarate + D-Alanine <-> Pyruvate + D-Glutamate in the cytosol. D-Alanine:2-oxoglutarate aminotransferase (EC 2.6.1.21), no gene assigned.
- ATP + 2 D-Alanine -> ADP + Phosphate + H+ + Ala-Ala in the cytosol. D-AlanineD-Alanine ligase (ADP-forming) (EC 6.3.2.4), no gene assigned.